Ecoli.tcds.top3.gramNegN.cim8.manual (NoraBeier/cAAMsGEMs_of_SIHUMIx): genome-scale metabolic model of an organism or community that the file does not name
File Ecoli.tcds.top3.gramNegN.cim8.manual.xml.gz in the GitHub repository NoraBeier/cAAMsGEMs_of_SIHUMIx.
Description: This model was built with CarveMe version 1.5.1

The model has 2417 reactions, 1556 metabolites and 1544 genes. Metabolites by compartment: cytosol 810, periplasm 414, extracellular space 332.
The model file names no subsystems; reactions are grouped by the subsystem or pathway that their identifiers have in BiGG, VMH, KEGG or MetaCyc, so a group may be only a fragment of its pathway.

Subsystems (reactions, genes):
- Transport, Inner Membrane: 348, 310
- Exchange and demand reactions: 326, 0
- Transport, Outer Membrane Porin: 274, 10
- Alternate Carbon Metabolism: 203, 232
- Glycerophospholipid metabolism: 155, 26
- Nucleotide Salvage Pathway: 145, 124
- Cofactor and Prosthetic Group Biosynthesis: 145, 148
- Inorganic Ion Transport and Metabolism: 91, 89
- Transport: 68, 50
- Cell Envelope Biosynthesis: 51, 35
- Oxidative Phosphorylation: 48, 103
- Transport, Outer Membrane: 42, 27
- Murein Recycling: 38, 42
- Membrane Lipid Metabolism: 38, 12
- Arginine and proline metabolism: 33, 36
- Purine and Pyrimidine Biosynthesis: 27, 28
- Glycolysis / Gluconeogenesis: 21, 36
- Tyrosine, Tryptophan, and Phenylalanine Metabolism: 21, 26
- Nitrogen metabolism: 18, 25
- Methionine Metabolism: 17, 21
- Threonine and Lysine Metabolism: 17, 26
- Glycine and Serine Metabolism: 16, 21
- Valine, leucine, and isoleucine metabolism: 16, 17
- Murein Biosynthesis: 15, 19
- Citric Acid Cycle: 14, 24
- Cysteine Metabolism: 13, 30
- Transport, extracellular: 12, 7
- Pentose phosphate pathway: 12, 15
- Lipopolysaccharide Biosynthesis / Recycling: 11, 11
- Pyruvate metabolism: 10, 28
- Histidine metabolism: 10, 10
- Alanine and Aspartate Metabolism: 9, 15
- Reactions with no subsystem: 8, 11
- Folate Metabolism: 8, 10
- Anaplerotic Reactions: 8, 10
- Metabolite Repair: 8, 2
- Alternate Carbon and Nitrogen source, Amines and Polyamines Metabolism: 7, 2
- Methylglyoxal Metabolism: 6, 11
- Lysine metabolism: 6, 4
- Glutamate metabolism: 6, 12
- Iron uptake and metabolism: 5, 1
- Starch and sucrose metabolism: 5, 3
- Fatty Acid Metabolism: 4, 1
- PHAs Metabolism: 4, 0
- Transport, solvent extrusion: 4, 6
- Glyoxylate Metabolism: 4, 5
- penicillin breakdown: 3, 4
- Lipids: 3, 1
- Fatty Acid Degradation: 3, 1
- Alternate Carbon source: 3, 4
- TCA cycle: 2, 1
- Glycerolipid metabolism: 2, 2
- Sulfur metabolism: 2, 1
- Cofactor and Prosthetic Group Metabolism: 2, 6
- Transport of unknown mechanism: 2, 0
- Butanoate metabolism: 2, 3
- ROS Detoxification: 2, 4
- Cell Envelope Biosynthesis, Cellulose Metabolism: 2, 4
- Phosphate and sulfur: 2, 1
- Channel-type facilitator: 2, 2
- Biomass and maintenance functions: 2, 3
- Benzoate degradation: 1, 2
- Riboflavin metabolism: 1, 4
- Vitamins & Cofactor Biosynthesis: 1, 1
- Alternate Carbon, Butanediol Metabolism: 1, 1
- Nucleotides: 1, 0
- Transport, ABC system: 1, 2
- Stickland Reaction: 1, 1
- Redox Metabolism: 1, 1
- Glycine, serine and threonine metabolism: 1, 1
- Other Amino Acid Metabolism: 1, 3
- Sulfite metabolism: 1, 3
- Alternate Carbon and Nitrogen source, D Amino acids Metabolism: 1, 0
- Fatty acid biosynthesis: 1, 0
- Energy Metabolism: 1, 3
- Methane metabolism: 1, 3
- Membrane bioenergetics: 1, 1
- Lysine degradation: 1, 0
- Glyoxylate and dicarboxylate metabolism: 1, 1
- Glutathione metabolism: 1, 1
- Central Metabolism: 1, 1
- Alternate Carbon: 1, 0
- Nucleotide Metabolism: 1, 1
- Inositol phosphate metabolism: 1, 0
- Alanine, aspartate and glutamate metabolism: 1, 0
- Lipid Metabolism: 1, 1
- ATP-driven transport: 1, 1
- NO3 transport: 1, 1
- Aromatic Acid Breakdown: 1, 4
- Translation: 1, 1
- Fructose and mannose metabolism: 1, 2
- PEP-dependent transporter: 1, 1
- Secondary transporters: 1, 0
- superoxide radicals degradation: 1, 1
- Nucleotides and nucleic acids: 1, 0
- Coenzymes and prosthetic groups: 1, 0
- Thiamine metabolism: 1, 0

Biomass reaction Biomass reaction: 0.000223 10-Formyltetrahydrofolate [cytosol] + 0.513689 L-Alanine [cytosol] + 0.000223 S-Adenosyl-L-methionine [cytosol] + 0.295792 L-Arginine [cytosol] + 0.241055 L-Asparagine [cytosol] + 0.241055 L-Aspartate [cytosol] + 54.1248 ATP [cytosol] + 0.005205 Calcium [cytosol] + 0.005205 Chloride [cytosol] + 0.000576 Coenzyme A [cytosol] + 0.0001 Co2+ [cytosol] + 0.133508 CTP [cytosol] + 0.000709 Copper [cytosol] + 0.09158 L-Cysteine [cytosol] + 0.026166 DATP [cytosol] + 0.027017 DCTP [cytosol] + 0.027017 DGTP [cytosol] + 0.026166 DTTP [cytosol] + 0.000223 Flavin adenine dinucleotide oxidized [cytosol] + 0.006715 Fe2+ [cytosol] + 0.007808 Iron (Fe3+) [cytosol] + 0.26316 L-Glutamine [cytosol] + 0.26316 L-Glutamate [cytosol] + 0.612638 Glycine [cytosol] + 0.215096 GTP [cytosol] + 48.6015 H2O [cytosol] + 0.094738 L-Histidine [cytosol] + 0.290529 L-Isoleucine [cytosol] + 0.195193 Potassium [cytosol] + 0.019456 KDO(2)-lipid IV(A) [periplasm] + 0.450531 L-Leucine [cytosol] + 0.343161 L-Lysine [cytosol] + 0.153686 L-Methionine [cytosol] + 0.008675 Magnesium [cytosol] + 0.000223 5,10-Methylenetetrahydrofolate [cytosol] + 0.000691 Manganese [cytosol] + 0.0001 Menaquinol 8 [cytosol] + 0.013894 Two disacharide linked murein units, pentapeptide crosslinked tetrapeptide (A2pm->D-ala) (middle of chain) [periplasm] + 0.001831 Nicotinamide adenine dinucleotide [cytosol] + 0.000447 Nicotinamide adenine dinucleotide phosphate [cytosol] + 0.017868 Phosphatidylethanolamine (dihexadecanoyl, n-C16:0) [cytosol] + 0.045946 Phosphatidylethanolamine (dihexadecanoyl, n-C16:0) [periplasm] + 0.054154 Phosphatidylethanolamine (dihexadec-9enoyl, n-C16:1) [cytosol] + 0.02106 Phosphatidylethanolamine (dihexadec-9enoyl, n-C16:1) [periplasm] + 0.185265 L-Phenylalanine [cytosol] + 0.000223 Protoheme [cytosol] + 0.221055 L-Proline [cytosol] + 0.000223 Pyridoxal 5'-phosphate [cytosol] + 0.000223 Riboflavin [cytosol] + 0.215792 L-Serine [cytosol] + 0.000223 Siroheme [cytosol] + 0.004338 Sulfate [cytosol] + 0.000223 5,6,7,8-Tetrahydrofolate [cytosol] + 0.000223 Thiamine diphosphate [cytosol] + 0.253687 L-Threonine [cytosol] + 0.056843 L-Tryptophan [cytosol] + 0.137896 L-Tyrosine [cytosol] + 0.144104 UTP [cytosol] + 0.423162 L-Valine [cytosol] + 0.000341 Zinc [cytosol] + 2e-06 Biotin [cytosol] => 53.95 ADP [cytosol] + 53.95 H+ [cytosol] + 53.9457 Phosphate [cytosol] + 0.773903 Diphosphate [cytosol] + 0.000223 FMN [cytosol]